Glycolysis / Gluconeogenesis in an organism or community that the file does not name
Subsystem of bin74.mdl (vicru93/Community-scale-metabolic-modelling-in-AD), a genome-scale metabolic model of an organism or community that the file does not name. It holds 15 reactions and 43 genes.
The model file names no subsystems; reactions are grouped by the subsystem or pathway that their identifiers have in BiGG, VMH, KEGG or MetaCyc, so a group may be only a fragment of its pathway.

reaction | equation | compartment | EC | gene rule | PMID
ATP:pyruvate 2-O-phosphotransferase | ADP + Phosphoenolpyruvate + H+ → ATP + Pyruvate | cytosol | 2.7.1.40 | bin74.fa_assembly.RAST.CDS.2524_mRNA and bin74.fa_assembly.RAST.CDS.2524 | -
pyruvate:thiamin diphosphate acetaldehydetransferase (decarboxylating) | Pyruvate + TPP + H+ → CO2 + 2-Hydroxyethyl-ThPP | cytosol | 1.2.4.1, 4.1.1.1, 2.2.1.6 | (bin74.fa_assembly.RAST.CDS.2025_mRNA and bin74.fa_assembly.RAST.CDS.2025) or (bin74.fa_assembly.RAST.CDS.2024_mRNA and bin74.fa_assembly.RAST.CDS.2024) | -
pyruvate:ferredoxin 2-oxidoreductase (CoA-acetylating) | CoA + Pyruvate + 2 Oxidizedferredoxin → CO2 + Acetyl-CoA + H+ + 2 Reducedferredoxin | cytosol | 1.2.7.-, 1.2.7.1 | (bin74.fa_assembly.RAST.CDS.1660_mRNA and bin74.fa_assembly.RAST.CDS.1659_mRNA and bin74.fa_assembly.RAST.CDS.1659 and bin74.fa_assembly.RAST.CDS.1658 and bin74.fa_assembly.RAST.CDS.1657_mRNA and bin74.fa_assembly.RAST.CDS.1658_mRNA and bin74.fa_assembly.RAST.CDS.1657 and bin74.fa_assembly.RAST.CDS.1660) or (bin74.fa_assembly.RAST.CDS.2079 and bin74.fa_assembly.RAST.CDS.1277) or (bin74.fa_assembly.RAST.CDS.2078 and bin74.fa_assembly.RAST.CDS.1277) or (bin74.fa_assembly.RAST.CDS.1278 and bin74.fa_assembly.RAST.CDS.2079) | -
Acetate:CoA ligase (ADP-forming) | ADP + Phosphate + Acetyl-CoA → ATP + CoA + Acetate | cytosol | 6.2.1.13 | bin74.fa_assembly.RAST.CDS.2690_mRNA and bin74.fa_assembly.RAST.CDS.2690 | -
Acetate:CoA ligase (AMP-forming) | ATP + CoA + Acetate → PPi + AMP + Acetyl-CoA + H+ | cytosol | 6.2.1.1 | bin74.fa_assembly.RAST.CDS.1280_mRNA and bin74.fa_assembly.RAST.CDS.1280 | -
2-Phospho-D-glycerate 2,3-phosphomutase | 2-Phospho-D-glycerate ⇌ 3-Phosphoglycerate | cytosol | 5.4.2.11, 5.4.2.1, 5.4.2.12 | bin74.fa_assembly.RAST.CDS.114 and bin74.fa_assembly.RAST.CDS.114_mRNA | -
ATP:3-phospho-D-glycerate 1-phosphotransferase | ATP + 3-Phosphoglycerate ⇌ ADP + 1,3-Bisphospho-D-glycerate | cytosol | 2.7.2.3 | bin74.fa_assembly.RAST.CDS.3037_mRNA and bin74.fa_assembly.RAST.CDS.3037 | -
D-Glyceraldehyde-3-phosphate:NAD+ oxidoreductase(phosphorylating) | NAD + Phosphate + Glyceraldehyde3-phosphate ⇌ NADH + H+ + 1,3-Bisphospho-D-glycerate | cytosol | 1.2.1.12, 1.2.1.59 | bin74.fa_assembly.RAST.CDS.638_mRNA and bin74.fa_assembly.RAST.CDS.638 | -
3-Phospho-D-glyceroyl phosphate phosphohydrolase | H2O + 1,3-Bisphospho-D-glycerate → Phosphate + H+ + 3-Phosphoglycerate | cytosol | 3.6.1.7 | bin74.fa_assembly.RAST.CDS.3499_mRNA and bin74.fa_assembly.RAST.CDS.3499 and bin74.fa_assembly.RAST.CDS.646_mRNA and bin74.fa_assembly.RAST.CDS.646 and bin74.fa_assembly.RAST.CDS.1254 | -
D-Glyceraldehyde-3-phosphate:NADP+ oxidoreductase(phosphorylating) | NADPH + H+ + 1,3-Bisphospho-D-glycerate → NADP + Phosphate + Glyceraldehyde3-phosphate | cytosol | 1.2.1.13, 1.2.1.59 | bin74.fa_assembly.RAST.CDS.638_mRNA and bin74.fa_assembly.RAST.CDS.638 | -
D-glyceraldehyde-3-phosphate aldose-ketose-isomerase | Glyceraldehyde3-phosphate ⇌ Glycerone-phosphate | cytosol | 5.3.1.1 | bin74.fa_assembly.RAST.CDS.660 and bin74.fa_assembly.RAST.CDS.660_mRNA | -
Ethanol:NAD+ oxidoreductase | NAD + Ethanol ⇌ NADH + H+ + Acetaldehyde | cytosol | 1.1.1.1, 1.1.1.71 | bin74.fa_assembly.RAST.CDS.3256_mRNA and bin74.fa_assembly.RAST.CDS.3256 | -
Acetaldehyde:NAD+ oxidoreductase | H2O + NAD + Acetaldehyde → NADH + Acetate + 2 H+ | cytosol | 1.2.1.3, 1.2.1.5 | bin74.fa_assembly.RAST.CDS.1419_mRNA and bin74.fa_assembly.RAST.CDS.1419 | -
D-glucose-6-phosphate aldose-ketose-isomerase | D-glucose-6-phosphate ⇌ D-fructose-6-phosphate | cytosol | 5.3.1.9 | bin74.fa_assembly.RAST.CDS.2455 and bin74.fa_assembly.RAST.CDS.2455_mRNA | -
ADP:D-fructose-6-phosphate 1-phosphotransferase | ADP + D-fructose-6-phosphate ⇌ AMP + 2 H+ + D-fructose-1,6-bisphosphate | cytosol | 2.7.1.146 | bin74.fa_assembly.RAST.CDS.2831 and bin74.fa_assembly.RAST.CDS.2831_mRNA | -